A KEGG organism pathway
Organism: Mycoplasmopsis felis (Prokaryotes > Bacteria > Mycoplasmatota > Mycoplasmopsis)
Projected from a reference pathway through KEGG orthologs, so not all of it need apply to this organism.

Reactions
alpha-D-Glucose => alpha-D-Glucose 6-phosphate. ATP + alpha-D-Glucose <=> ADP + alpha-D-Glucose 6-phosphate (R01786, EC 2.7.1.2). Catalysed by glucokinase: JPM2_5430.
alpha-D-Glucose 6-phosphate <=> D-Fructose 6-phosphate (R13199, EC 5.3.1.9). Catalysed by glucose-6-phosphate isomerase: pgi (JPM2_3270).

Name of this pathway: Biosynthesis of nucleotide sugars - Mycoplasmopsis felis
KEGG pathway mfel01250
Class: Pathway map
